# De Novo Triacylglycerol Biosynthesis TG(22:0/14:0/20:0) (SMP0139313, PW140981)

Organism: Mus musculus
Category: Metabolite Pathway / Metabolic
Propagated by homology from PW027448

## Summary
A triglyceride (TG, triacylglycerol, TAG, or triacylglyceride) is an ester derived from glycerol and three fatty acids. Triglycerides are the main constituents of body fat in humans and other animals, as well as vegetable fat. They are also present in the blood to enable the bidirectional transference of adipose fat and blood glucose from the liver, and are a major component of human skin oils. (Wikipedia) De novo biosynthesis of triglycerides is also known as the phosphatidic acid pathway, and it is mainly associated with the liver and adipose tissue. All membrane-localized enzymes are coloured dark green in the image. First, dihydroxyacetone phosphate (or glycerone phosphate) from glycolysis is used by the cytosolic enzyme glycerol-3-phosphate dehydrogenase [NAD(+)] to synthesize sn-glycerol 3-phosphate. Second, the mitochondrial outer membrane enzyme glycerol-3-phosphate acyltransferase esterifies an acyl-group to the sn-1 position of sn-glycerol 3-phosphate to form 1-acyl-sn-glycerol 3-phosphate (lysophosphatidic acid or LPA). The next three steps are localized to the endoplasmic reticulum membrane. The enzyme 1-acyl-sn-glycerol-3-phosphate acyltransferase converts LPA into phosphatidic acid (1,2-diacyl-sn-glycerol 3-phosphate) by esterifying an acyl-group to the sn-2 position of the glycerol backbone. Next, magnesium-dependent phosphatidate phosphatase catalyzes the conversion of phosphatidic acid into diacylglycerol. Last, the enzyme diacylglycerol O-acyltransferase synthesizes triacylglycerol from diacylglycerol and a fatty acyl-CoA.

## Proteins
Glycerol-3-phosphate dehydrogenase [NAD(+)], cytoplasmic (Gpd1, P13707); Glycerol-3-phosphate dehydrogenase [NAD(+)], cytoplasmic (Gpd1, Q5DTS5); Glycerol-3-phosphate acyltransferase; 1-acyl-sn-glycerol-3-phosphate acyltransferase

## Genes in the diagram
Gpam, Agpat1, Lpin1, Dgat1

## Metabolites
Coenzyme A; DG(22:0/14:0/0:0); Dihydroxyacetone phosphate; Docosanoyl-CoA; Eicosanoyl-CoA; Glycerol 3-phosphate; Hydrogen Ion; LysoPA(22:0/0:0); NAD; NADH; PA(22:0/14:0); Phosphate; Tetradecanoyl-CoA ; TG(22:0/14:0/20:0); Water

## Reactions among these elements
1. Dihydroxyacetone phosphate + NADH => Glycerol 3-phosphate + NAD; catalyst: Glycerol-3-phosphate dehydrogenase [NAD(+)], cytoplasmic (Gpd1)
2. Docosanoyl-CoA + Glycerol 3-phosphate => Coenzyme A + LysoPA(22:0/0:0); catalyst: Glycerol-3-phosphate acyltransferase (Gpam)
3. LysoPA(22:0/0:0) + Tetradecanoyl-CoA  => Coenzyme A + PA(22:0/14:0); catalyst: 1-Acyl-sn-glycerol-3-phosphate acyltransferase (Agpat2)
4. PA(22:0/14:0) + Water => DG(22:0/14:0/0:0) + Phosphate; catalyst: Phosphatidate phosphatase (Lpin1)
5. DG(22:0/14:0/0:0) + Eicosanoyl-CoA => TG(22:0/14:0/20:0) + Coenzyme A; catalyst: Diacylglycerol O-acyltransferase

## References
PMID 3027100, PMID 3755721, PMID 3015943, PMID 1721057, PMID 16682971, PMID 16141072, PMID 9299423, PMID 14656967, PMID 15367102, PMID 11792863, PMID 11138012, PMID 9789033